Alcanivorax-pacificus (paromita98/RECONSTRUCTION-OF-GENOME-SCALE-METABOLIC-MODEL): 3-chlorotoluene degradation II
Organism: Isoalcanivorax pacificus
14 reactions and 7 genes.

reaction | equation | compartment | EC | gene rule | PMID
rxn00957_c0: 4-hydroxybenzaldehyde:NAD+ oxidoreductase | H2O + NAD + p-Hydroxybenzaldehyde <=> 2 H+ + NADH + 4-Hydroxybenzoate | cytosol | 1.2.1.28 | NZ_CP004387_1_1313383_1312004 or NZ_CP004387_1_1556265_1557752 or NZ_CP004387_1_1605592_1607118 or NZ_CP004387_1_2756613_2758019 or NZ_CP004387_1_773321_771885 | -
rxn01293_c0: Aromatic alcohol:NAD+ oxidoreductase | NAD + Phenylcarbinol <=> H+ + NADH + Benzaldehyde | cytosol | 1.1.1.90 | - | -
rxn01032_c0: Benzaldehyde:NAD+ oxidoreductase | H2O + NAD + Benzaldehyde <=> 2 H+ + NADH + Benzoate | cytosol | 1.2.1.29 | NZ_CP004387_1_1313383_1312004 or NZ_CP004387_1_1556280_1557737 or NZ_CP004387_1_2756613_2758019 or NZ_CP004387_1_773321_771885 | -
rxn01597_c0: cyclohexanol:NAD+ oxidoreductase | H+ + NADH + Cyclohexanone <=> NAD + Hexalin | cytosol | 1.1.1.90 | - | -
rxn01902_c0: Phenylethylalcohol:NAD+ oxidoreductase | NAD + 2-phenylethanol <=> H+ + NADH + alpha-Tolualdehyde | cytosol | 1.1.1.1 | - | -
rxn02996_c0: 4-Hydroxyphenylethanol:NAD+ oxidoreductase | NAD + Tyrosol <=> H+ + NADH + 4-Hydroxyphenylacetaldehyde | cytosol | 1.1.1.1 | - | -
rxn03547_c0: p-Cumic alcohol:NAD+ oxidoreductase | NAD + p-Cumic alcohol <=> H+ + NADH + Cuminaldehyde | cytosol | 1.1.1.90 | - | -
rxn03594_c0: 4-Methylbenzyl alcohol:NAD+ oxidoreductase | NAD + 4-Tolylcarbinol <=> H+ + NADH + p-Tolualdehyde | cytosol | 1.1.1.90 | - | -
rxn03601_c0: p-Methylbenzaldehyde:NADP+ oxidoreductase | H2O + NADP + p-Tolualdehyde <=> 2 H+ + NADPH + Toluate | cytosol | 1.2.1.28 | NZ_CP004387_1_122230_120926 or NZ_CP004387_1_1313383_1312004 or NZ_CP004387_1_1556265_1557752 or NZ_CP004387_1_1605592_1607118 or NZ_CP004387_1_2756613_2758019 | -
rxn03649_c0: Benzyl alcohol dehydrogenase | NAD + 3-methylbenzylalcohol <=> H+ + NADH + m-Tolualdehyde | cytosol | 1.1.1.90 | - | -
rxn03935_c0: rxn03935 | H2O + NADP + m-Tolualdehyde <=> 2 H+ + NADPH + m-toluate | cytosol | 1.2.1.28 | NZ_CP004387_1_122230_120926 or NZ_CP004387_1_1313383_1312004 or NZ_CP004387_1_1556265_1557752 or NZ_CP004387_1_1605592_1607118 or NZ_CP004387_1_2756613_2758019 | -
rxn03650_c0: rxn03650 | NAD + 2-Methylbenzyl alcohol <=> H+ + NADH + o-Tolualdehyde | cytosol | 1.1.1.90 | - | -
rxn03934_c0: rxn03934 | H2O + NADP + o-Tolualdehyde <=> 2 H+ + NADPH + o-Toluate | cytosol | 1.2.1.28 | NZ_CP004387_1_122230_120926 or NZ_CP004387_1_1313383_1312004 or NZ_CP004387_1_1556265_1557752 or NZ_CP004387_1_1605592_1607118 or NZ_CP004387_1_2756613_2758019 | -
rxn07482_c0: 3-hydroxybenzaldehyde:NAD+ oxidoreductase | H2O + NAD + 3-Hydroxybenzaldehyde <=> 2 H+ + NADH + 3-Hydroxybenzoate | cytosol | 1.2.1.28 | NZ_CP004387_1_1313383_1312004 or NZ_CP004387_1_1556265_1557752 or NZ_CP004387_1_1605592_1607118 or NZ_CP004387_1_2756613_2758019 or NZ_CP004387_1_773321_771885 | -